output_pathwaytools_HS (PaulineGHG/aucomana): adenine salvage
Organism: an organism or community that the file does not name
3 reactions and 4 genes.

1. adenine deaminase
   H+ + adenine + H2O → ammonium + hypoxanthine  (cytosol)
   Genes: CP000802_1_3879

2. xanthine phosphoribosyltransferase
   hypoxanthine + 5-phospho-α-D-ribose 1-diphosphate → IMP + diphosphate  (cytosol)
   Genes: (CP000802_1_0266) or (CP000802_1_0129)

3. adenine phosphoribosyltransferase
   adenine + 5-phospho-α-D-ribose 1-diphosphate → AMP + diphosphate  (cytosol)
   Genes: CP000802_1_0546